One subsystem of 626929.143 (emmamglass/ProbioticsAndWomensHealth), a genome-scale metabolic model of Bacteroides clarus: 3 reactions.
The model file names no subsystems; reactions are grouped by the subsystem or pathway that their identifiers have in BiGG, VMH, KEGG or MetaCyc, so a group may be only a fragment of its pathway.

1. RXN-7589, EC 1.14.11.-
   O2 + 2-Oxoglutarate + Gibberellin A14 <=> CO2 + Succinate + Gibberellin A37 open lactone  (cytosol)

2. RXN-7590, EC 1.14.11.-
   Gibberellin A37 open lactone + O2 + 2-Oxoglutarate <=> Gibberellin A36 + H2O + CO2 + Succinate  (cytosol)

3. rxn43642_c
   NADP + O2 + 2-Oxoglutarate + Gibberellin A36 <=> NADPH + 2 CO2 + Succinate + Gibberellin A4  (cytosol)

Subsystem: gibberellin biosynthesis II (early C-3 hydroxylation)